SRR9222181.asm1 (Gibbons-Lab/2021_microbiome_course_data): PHAs Metabolism
Organism: an organism or community that the file does not name
73 reactions and 2 genes.
The model file names no subsystems; reactions are grouped by the subsystem or pathway that their identifiers have in BiGG, VMH, KEGG or MetaCyc, so a group may be only a fragment of its pathway.

1. 3 Hydroxyacyl ACPCoA Transacylase
   (R)-3-Hydroxyoctanoyl-[acyl-carrier protein] + CoA <-> Acyl carrier protein + (R)-Hydroxyoctanoyl-CoA  (cytosol)

2. 3 hydroxyacyl Coa dehydratase   3R  3 hydroxyoctanoyl CoA
   (R)-Hydroxyoctanoyl-CoA <-> H2O + Trans-Oct-2-enoyl-CoA  (cytosol)

3. R hydroxy acyl CoA thioesterase  C80
   (R)-Hydroxyoctanoyl-CoA + H2O -> 3 hydroxyoctanoic acid + CoA + H+  (cytosol)

4. R 3 Hydroxyacid Acyl CoA Synthetase  C80
   3 hydroxyoctanoic acid + ATP + CoA -> (R)-Hydroxyoctanoyl-CoA + AMP + Diphosphate  (cytosol)
   Genes: k141_643_5

5. 3R  3 Hydroxyacyl CoANADP oxidoreductase, EC 1.1.1.36
   3-Oxooctanoyl-CoA + H+ + NADPH <-> (R)-Hydroxyoctanoyl-CoA + NADP+  (cytosol)
   Genes: k141_483_84

6. R 3 Hydroxyacid Acyl CoA Synthetase  C40
   ATP + (R)-3-Hydroxybutanoate + CoA -> (R)-3-Hydroxybutyryl-CoA + AMP + Diphosphate  (cytosol)
   Genes: k141_643_5

7. 3R  3 Hydroxyacyl CoANADP oxidoreductase, EC 1.1.1.36
   3-Oxodecanoyl-CoA + H+ + NADPH <-> (R)-Hydroxydecanoyl-CoA + NADP+  (cytosol)
   Genes: k141_483_84

8. R hydroxy acyl CoA thioesterase  C100
   (R)-Hydroxydecanoyl-CoA + H2O -> 3 hydroxydecanoic acid + CoA + H+  (cytosol)

9. R 3 Hydroxyacid Acyl CoA Synthetase  C100
   3 hydroxydecanoic acid + ATP + CoA -> (R)-Hydroxydecanoyl-CoA + AMP + Diphosphate  (cytosol)
   Genes: k141_643_5

10. 3R  3 Hydroxyacyl CoANADP oxidoreductase
   3 oxo 4Z decenoyl CoA + H+ + NADPH <-> 3 Hydroxy 4Z decenoyl CoA + NADP+  (cytosol)
   Genes: k141_483_84

11. 3 hydroxyacyl Coa dehydratase   R  3 hydroxy  4Z  decenyl CoA
   3 Hydroxy 4Z decenoyl CoA <-> 2 trans 4 cis decadienoyl CoA + H2O  (cytosol)

12. R hydroxy phenyl acyl CoA thioesterase  C101
   3 Hydroxy 4Z decenoyl CoA + H2O -> 3 Hydroxy 4Z decenic acid + CoA + H+  (cytosol)

13. R 3 Hydroxyacid Acyl CoA Synthetase  C101
   3 Hydroxy 4Z decenic acid + ATP + CoA -> 3 Hydroxy 4Z decenoyl CoA + AMP + Diphosphate  (cytosol)
   Genes: k141_643_5

14. R  Hydroxyacyl CoANADP oxidoreductase
   3-Oxododecanoyl-CoA + H+ + NADPH <-> (R)-3-Hydroxydodecanoyl-CoA + NADP+  (cytosol)
   Genes: k141_483_84

15. R hydroxy acyl CoA thioesterase  C120
   (R)-3-Hydroxydodecanoyl-CoA + H2O -> 3 Hydroxydodecanoic acid + CoA + H+  (cytosol)

16. R 3 Hydroxyacid Acyl CoA Synthetase  C120
   3 Hydroxydodecanoic acid + ATP + CoA -> (R)-3-Hydroxydodecanoyl-CoA + AMP + Diphosphate  (cytosol)
   Genes: k141_643_5

17. R  Hydroxyacyl CoANADP oxidoreductase
   3 oxo 5Z dodedecenyl CoA + H+ + NADPH <-> (R)-Hydroxydodecanoyl-5-en-CoA + NADP+  (cytosol)
   Genes: k141_483_84

18. R hydroxy acyl CoA thioesterase  C121
   (R)-Hydroxydodecanoyl-5-en-CoA + H2O -> 3 Hydroxydodecanoic 5 en acid + CoA + H+  (cytosol)

19. R 3 Hydroxyacid Acyl CoA Synthetase  C121
   3 Hydroxydodecanoic 5 en acid + ATP + CoA -> (R)-Hydroxydodecanoyl-5-en-CoA + AMP + Diphosphate  (cytosol)
   Genes: k141_643_5

20. R  Hydroxyacyl CoANADP oxidoreductase
   3 oxo 6Z dodedecenyl CoA + H+ + NADPH <-> 3 hydroxy 6Z dodedecenyl CoA + NADP+  (cytosol)
   Genes: k141_483_84

21. R hydroxy acyl CoA thioesterase  C121d6
   3 hydroxy 6Z dodedecenyl CoA + H2O -> 3 Hydroxydodecanoic 6 en acid + CoA + H+  (cytosol)

22. R 3 Hydroxyacid Acyl CoA Synthetase  C121d6
   3 Hydroxydodecanoic 6 en acid + ATP + CoA -> 3 hydroxy 6Z dodedecenyl CoA + AMP + Diphosphate  (cytosol)
   Genes: k141_643_5

23. 3R  3 Hydroxyacyl CoANADP oxidoreductase, EC 1.1.1.36
   3-Oxotetradecanoyl-CoA + H+ + NADPH <-> (R)-3-hydroxytetradecanoyl-coa + NADP+  (cytosol)
   Genes: k141_483_84

24. R hydroxy acyl CoA thioesterase  C140
   (R)-3-hydroxytetradecanoyl-coa + H2O -> 3 Hydroxytetradecanoic acid + CoA + H+  (cytosol)

25. R 3 Hydroxyacid Acyl CoA Synthetase  C140
   3 Hydroxytetradecanoic acid + ATP + CoA -> (R)-3-hydroxytetradecanoyl-coa + AMP + Diphosphate  (cytosol)
   Genes: k141_643_5

26. R  Hydroxyacyl CoANADP oxidoreductase
   3 oxo 5Z tetradecenyl CoA + H+ + NADPH <-> 3 hydroxy 5Z tetradecenyl CoA + NADP+  (cytosol)
   Genes: k141_483_84

27. R hydroxy acyl CoA thioesterase  C141
   3 hydroxy 5Z tetradecenyl CoA + H2O -> 3 hydroxy 5Z tetradecenic acid + CoA + H+  (cytosol)

28. R 3 Hydroxyacid Acyl CoA Synthetase  C141
   3 hydroxy 5Z tetradecenic acid + ATP + CoA -> 3 hydroxy 5Z tetradecenyl CoA + AMP + Diphosphate  (cytosol)
   Genes: k141_643_5

29. R  Hydroxyacyl CoANADP oxidoreductase
   3 oxo 7Z tetradecenyl CoA + H+ + NADPH <-> (R)-3-hydroxy-cis-myristol-7-eoyl-CoA + NADP+  (cytosol)
   Genes: k141_483_84

30. R hydroxy acyl CoA thioesterase  C141
   (R)-3-hydroxy-cis-myristol-7-eoyl-CoA + H2O -> 3 hydroxy cis myristol 7 en + CoA + H+  (cytosol)

31. R 3 Hydroxyacid Acyl CoA Synthetase  C141
   3 hydroxy cis myristol 7 en + ATP + CoA -> (R)-3-hydroxy-cis-myristol-7-eoyl-CoA + AMP + Diphosphate  (cytosol)
   Genes: k141_643_5

32. R  Hydroxyacyl CoANADP oxidoreductase
   3 oxo 5Z 8Z tetradec dienyl CoA + H+ + NADPH <-> 3 hydroxy 5Z 8Z tetradecedienyl CoA + NADP+  (cytosol)
   Genes: k141_483_84

33. R hydroxy acyl CoA thioesterase  C142
   3 hydroxy 5Z 8Z tetradecedienyl CoA + H2O -> 3 hydroxy 5Z 8Z tetradecedienic acid + CoA + H+  (cytosol)

34. R 3 Hydroxyacid Acyl CoA Synthetase  C142
   3 hydroxy 5Z 8Z tetradecedienic acid + ATP + CoA -> 3 hydroxy 5Z 8Z tetradecedienyl CoA + AMP + Diphosphate  (cytosol)
   Genes: k141_643_5

35. 3R  3 Hydroxyacyl CoANADP oxidoreductase, EC 1.1.1.36
   3-Oxohexanoyl-CoA + H+ + NADPH <-> (R)-Hydroxyhexanoyl-CoA + NADP+  (cytosol)
   Genes: k141_483_84

36. R hydroxy acyl CoA thioesterase  C60
   (R)-Hydroxyhexanoyl-CoA + H2O -> 3 hydroxyhexanoic acid + CoA + H+  (cytosol)

37. R 3 Hydroxyacid Acyl CoA Synthetase  C60
   3 hydroxyhexanoic acid + ATP + CoA -> (R)-Hydroxyhexanoyl-CoA + AMP + Diphosphate  (cytosol)
   Genes: k141_643_5

38. 3R  3 Hydroxyacyl CoANADP oxidoreductase
   3 oxoheptanoyl CoA + H+ + NADPH <-> 3 Hydroxyheptanoyl CoA + NADP+  (cytosol)
   Genes: k141_483_84

39. R hydroxy acyl CoA thioesterase  C70
   3 Hydroxyheptanoyl CoA + H2O -> 3 hydroxyheptanoic acid + CoA + H+  (cytosol)

40. R 3 Hydroxyacid Acyl CoA Synthetase  C70
   3 hydroxyheptanoic acid + ATP + CoA -> 3 Hydroxyheptanoyl CoA + AMP + Diphosphate  (cytosol)
   Genes: k141_643_5

41. 3R  3 Hydroxyacyl CoANADP oxidoreductase
   3 Oxononanoyl CoA + H+ + NADPH <-> 3 Hydroxynonanoyl CoA + NADP+  (cytosol)
   Genes: k141_483_84

42. R hydroxy acyl CoA thioesterase  C90
   3 Hydroxynonanoyl CoA + H2O -> 3 hydroxynonanoic acid + CoA + H+  (cytosol)

43. R 3 Hydroxyacid Acyl CoA Synthetase  C90
   3 hydroxynonanoic acid + ATP + CoA -> 3 Hydroxynonanoyl CoA + AMP + Diphosphate  (cytosol)
   Genes: k141_643_5

44. R  Hydroxyacyl CoANADP oxidoreductase
   3 Oxophenyldecanoyl CoA + H+ + NADPH <-> 3 Hydroxyphenyldecanoyl CoA + NADP+  (cytosol)
   Genes: k141_483_84

45. R hydroxy phenyl acyl CoA thioesterase  Phenyl C100
   3 Hydroxyphenyldecanoyl CoA + H2O -> 3 Hydroxy 10 phenyldecanoic acid + CoA + H+  (cytosol)

46. R 3 Hydroxyacid Acyl CoA Synthetase  Phenyl C100
   3 Hydroxy 10 phenyldecanoic acid + ATP + CoA -> 3 Hydroxyphenyldecanoyl CoA + AMP + Diphosphate  (cytosol)
   Genes: k141_643_5

47. R  Hydroxyacyl CoANADP oxidoreductase
   3 Oxophenylbutanoyl CoA + H+ + NADPH <-> 3 Hydroxyphenylbutanoyl CoA + NADP+  (cytosol)
   Genes: k141_483_84

48. R hydroxy phenyl acyl CoA thioesterase  Phenyl C40
   3 Hydroxyphenylbutanoyl CoA + H2O -> 3 Hydroxyphenylbutanoic acid + CoA + H+  (cytosol)

49. R 3 Hydroxyacid Acyl CoA Synthetase  Phenyl C40
   3 Hydroxyphenylbutanoic acid + ATP + CoA -> 3 Hydroxyphenylbutanoyl CoA + AMP + Diphosphate  (cytosol)
   Genes: k141_643_5

50. R  Hydroxyacyl CoANADP oxidoreductase
   3 Oxophenylpentanoyl CoA + H+ + NADPH <-> 3 Hydroxyphenylpentanoyl CoA + NADP+  (cytosol)
   Genes: k141_483_84

51. R hydroxy phenyl acyl CoA thioesterase  Phenyl C50
   3 Hydroxyphenylpentanoyl CoA + H2O -> 3 Hydroxy 5 phenylpentanoic acic + CoA + H+  (cytosol)

52. R 3 Hydroxyacid Acyl CoA Synthetase  Phenyl C50
   3 Hydroxy 5 phenylpentanoic acic + ATP + CoA -> 3 Hydroxyphenylpentanoyl CoA + AMP + Diphosphate  (cytosol)
   Genes: k141_643_5

53. R  Hydroxyacyl CoANADP oxidoreductase
   3 Oxophenylhexanoyl CoA + H+ + NADPH <-> 3 Hydroxyphenylhexanoyl CoA + NADP+  (cytosol)
   Genes: k141_483_84

54. R hydroxy phenyl acyl CoA thioesterase  Phenyl C60
   3 Hydroxyphenylhexanoyl CoA + H2O -> 3 Hydroxy 6 phenylhexanoic acid + CoA + H+  (cytosol)

55. R 3 Hydroxyacid Acyl CoA Synthetase  Phenyl C60
   3 Hydroxy 6 phenylhexanoic acid + ATP + CoA -> 3 Hydroxyphenylhexanoyl CoA + AMP + Diphosphate  (cytosol)
   Genes: k141_643_5

56. R  Hydroxyacyl CoANADP oxidoreductase
   3 Oxophenylheptanoyl CoA + H+ + NADPH <-> 3 Hydroxyphenylheptanoyl CoA + NADP+  (cytosol)
   Genes: k141_483_84

57. R hydroxy phenyl acyl CoA thioesterase  Phenyl C70
   3 Hydroxyphenylheptanoyl CoA + H2O -> 3 Hydroxy 7 phenylheptanoic acid + CoA + H+  (cytosol)

58. R 3 Hydroxyacid Acyl CoA Synthetase  Phenyl C70
   3 Hydroxy 7 phenylheptanoic acid + ATP + CoA -> 3 Hydroxyphenylheptanoyl CoA + AMP + Diphosphate  (cytosol)
   Genes: k141_643_5

59. R  Hydroxyacyl CoANADP oxidoreductase
   3 Oxophenyloctanoyl CoA + H+ + NADPH <-> 3 Hydroxyphenyloctanoyl CoA + NADP+  (cytosol)
   Genes: k141_483_84

60. R hydroxy phenyl acyl CoA thioesterase  Phenyl C80
   3 Hydroxyphenyloctanoyl CoA + H2O -> 3 Hydroxy 8 phenyloctanoic acid + CoA + H+  (cytosol)

61. R 3 Hydroxyacid Acyl CoA Synthetase  Phenyl C80
   3 Hydroxy 8 phenyloctanoic acid + ATP + CoA -> 3 Hydroxyphenyloctanoyl CoA + AMP + Diphosphate  (cytosol)
   Genes: k141_643_5

62. R  Hydroxyacyl CoANADP oxidoreductase
   3 Oxophenylnonanoyl CoA + H+ + NADPH <-> 3 Hydroxyphenylnonanoyl CoA + NADP+  (cytosol)
   Genes: k141_483_84

63. R hydroxy phenyl acyl CoA thioesterase  Phenyl C90
   3 Hydroxyphenylnonanoyl CoA + H2O -> 3 Hydroxy 9 phenylnonanoic acid + CoA + H+  (cytosol)

64. R 3 Hydroxyacid Acyl CoA Synthetase  Phenyl C90
   3 Hydroxy 9 phenylnonanoic acid + ATP + CoA -> 3 Hydroxyphenylnonanoyl CoA + AMP + Diphosphate  (cytosol)
   Genes: k141_643_5

65. R  Hydroxyacyl CoANADP oxidoreductase
   3 Oxo 6 acetylthiohexanoyl CoA + H+ + NADPH <-> 3 Hydroxy 6 acetylthiohexanoyl CoA + NADP+  (cytosol)
   Genes: k141_483_84

66. R hydroxy acetylthio acyl CoA thioesterase  Acetylthio C60
   3 Hydroxy 6 acetylthiohexanoyl CoA + H2O -> 3 Hydroxy 6acetylthiohexanoic acid + CoA + H+  (cytosol)

67. R 3 Hydroxyacid Acyl CoA Synthetase  Acetylthio C60
   3 Hydroxy 6acetylthiohexanoic acid + ATP + CoA -> 3 Hydroxy 6 acetylthiohexanoyl CoA + AMP + Diphosphate  (cytosol)
   Genes: k141_643_5

68. R 3 Hydroxyacid Acyl CoA Synthetase  C160
   3 Hydroxyhexadecanoic acid + ATP + CoA -> 3 Hydroxyhexadecanoyl CoA + AMP + Diphosphate  (cytosol)
   Genes: k141_643_5

69. R hydroxy acyl CoA thioesterase  C160
   3 Hydroxyhexadecanoyl CoA + H2O -> 3 Hydroxyhexadecanoic acid + CoA + H+  (cytosol)

70. R 3 Hydroxyacid Acyl CoA Synthetase  C50
   3 Hydroxypentanoic acid + ATP + CoA -> 3 Hydroxpypentoyl CoA + AMP + Diphosphate  (cytosol)
   Genes: k141_643_5

71. R hydroxy acyl CoA thioesterase  C50
   3 Hydroxpypentoyl CoA + H2O -> 3 Hydroxypentanoic acid + CoA + H+  (cytosol)

72. R 3 Hydroxyacid Acyl CoA Synthetase  Acetylthio C40
   3 Hydroxy 4 acetylthiobutanoic acid + ATP + CoA -> 3 Hydroxy 4 acetylthiobutanyl CoA + AMP + Diphosphate  (cytosol)
   Genes: k141_643_5

73. R hydroxy acetylthio acyl CoA thioesterase  Acetylthio C40
   3 Hydroxy 4 acetylthiobutanyl CoA + H2O -> 3 Hydroxy 4 acetylthiobutanoic acid + CoA + H+  (cytosol)